AGORA 1.03 Enterobacter asburiae LF7a: Transport, extracellular (part 1 of 2)
Organism: Enterobacter asburiae LF7a
238 reactions and 280 genes.

1. S-Propane-1,2-diol facilitated transport (12PPDt)
   (S)-propane-1,2-diol [extracellular space] <-> (S)-propane-1,2-diol [cytosol]

2. meso-2,6-Diaminoheptanedioate transport via proton symport, reversible (26DAPt2r)
   meso-2,6-Diaminoheptanedioate [extracellular space] + proton [extracellular space] <-> meso-2,6-Diaminoheptanedioate [cytosol] + proton [cytosol]

3. 3-Hydroxyphenylacetate transport in via proton symport reversible (33HPHACt2r)
   3-Hydroxyphenylacetate [extracellular space] + proton [extracellular space] <-> 3-Hydroxyphenylacetate [cytosol] + proton [cytosol]

4. (3,4-dihydroxyphenyl)acetate transport in via proton symport reversible (34DHPHAt2r)
   (3,4-dihydroxyphenyl)acetate [extracellular space] + proton [extracellular space] <-> (3,4-dihydroxyphenyl)acetate [cytosol] + proton [cytosol]

5. L-Dopa transport in via proton symport (34DHPHEt2)
   L-dopa [extracellular space] + proton [extracellular space] -> L-dopa [cytosol] + proton [cytosol]

6. 3-Methyl-2-oxopentanoate transport via proton symport reversible (3MOPt2r)
   3-methyl-2-oxopentanoate [extracellular space] + proton [extracellular space] <-> 3-methyl-2-oxopentanoate [cytosol] + proton [cytosol]

7. 4-aminobenzoic acid transport via proton symport (4ABZt2)
   4-Aminobenzoate [extracellular space] + proton [extracellular space] -> 4-Aminobenzoate [cytosol] + proton [cytosol]

8. 4-Hydroxybenzoate transport via proton symport (4HBZt2)
   4-hydroxybenzoate [extracellular space] + proton [extracellular space] <-> 4-hydroxybenzoate [cytosol] + proton [cytosol]

9. (4-hydroxyphenyl)acetaldehyde transport in via proton symport reversible (4HOXPACDt2r)
   (4-hydroxyphenyl)acetaldehyde [extracellular space] + proton [extracellular space] <-> (4-hydroxyphenyl)acetaldehyde [cytosol] + proton [cytosol]

10. L-Dopa transport in via proton symport (5HTRPt2)
   5-hydroxy-L-tryptophan [extracellular space] + proton [extracellular space] -> 5-hydroxy-L-tryptophan [cytosol] + proton [cytosol]

11. Transport of 5-S-Methyl-5-Thioadenosine (5MTAte)
   5-Methylthioadenosine [extracellular space] <-> 5-Methylthioadenosine [cytosol]

12. Acetaldehyde Reversible Transport (ACALDt)
   acetaldehyde [extracellular space] <-> acetaldehyde [cytosol]

13. acgam[c] transport via proton symport (ACGAMtr2)
   N-acetyl-D-glucosamine [extracellular space] + proton [extracellular space] <-> N-acetyl-D-glucosamine [cytosol] + proton [cytosol]

14. N-Acetyl-D-glucosamine transport via PEP:Pyr PTS (ACGApts)
   N-acetyl-D-glucosamine [extracellular space] + Phosphoenolpyruvate [cytosol] -> N-acetyl-D-glucosamine 6-phosphate(2-) [cytosol] + pyruvate [cytosol]
   Genes: (g.27062.CDS.3317 or g.27062.CDS.1799) and (g.27062.CDS.3028 or g.27062.CDS.4346 or g.27062.CDS.1147) and (g.27062.CDS.3317 or g.27062.CDS.1799) and unknown gene

15. R acetoin diffusion (ACTNdiff)
   (R)-Acetoin [extracellular space] <-> (R)-Acetoin [cytosol]

16. Acetate Reversible Transport via Proton Symport (ACt2r)
   acetate [extracellular space] + proton [extracellular space] <-> acetate [cytosol] + proton [cytosol]

17. Adenosine Transport Cnt3 (ADNCNT3tc)
   Adenosine [extracellular space] + proton [extracellular space] <-> Adenosine [cytosol] + proton [cytosol]
   Genes: (g.27062.CDS.1445 or g.27062.CDS.3625) or (g.27062.CDS.3051 or g.27062.CDS.1320)

18. Adenosylcobalamin transport via ABC system (ADOCBLabc)
   Adenosylcobalamin [extracellular space] + ATP [cytosol] + Water [cytosol] -> Adenosylcobalamin [cytosol] + ADP [cytosol] + proton [cytosol] + hydrogenphosphate [cytosol]
   Genes: g.27062.CDS.162 and g.27062.CDS.1666 and g.27062.CDS.1999

19. 2-oxoglutarate reversible transport via symport (AKGt2r)
   2-Oxoglutarate [extracellular space] + proton [extracellular space] <-> 2-Oxoglutarate [cytosol] + proton [cytosol]
   Genes: g.27062.CDS.3373

20. L-alanyl-L-aspartate transport via ABC system (ALAASPabc)
   L-alanyl-L-aspartate [extracellular space] + ATP [cytosol] + Water [cytosol] -> ADP [cytosol] + L-alanyl-L-aspartate [cytosol] + proton [cytosol] + hydrogenphosphate [cytosol]
   Genes: (g.27062.CDS.2912 or g.27062.CDS.988 or g.27062.CDS.3897) or (g.27062.CDS.3275 or g.27062.CDS.2225 or g.27062.CDS.3873) or (g.27062.CDS.618 or g.27062.CDS.2754 or g.27062.CDS.3972) or (g.27062.CDS.2969 or g.27062.CDS.1130 or g.27062.CDS.1614 or g.27062.CDS.2906 or g.27062.CDS.3808 or g.27062.CDS.103 or g.27062.CDS.2319) or (g.27062.CDS.2277 or g.27062.CDS.1814 or g.27062.CDS.1458 or g.27062.CDS.3397 or g.27062.CDS.3612)

21. L-alanyl-L-glutamine transport via ABC system (ALAGLNabc)
   L-alanyl-L-glutamine [extracellular space] + ATP [cytosol] + Water [cytosol] -> ADP [cytosol] + L-alanyl-L-glutamine [cytosol] + proton [cytosol] + hydrogenphosphate [cytosol]
   Genes: (g.27062.CDS.3897 or g.27062.CDS.988 or g.27062.CDS.2912) or (g.27062.CDS.3873 or g.27062.CDS.2225 or g.27062.CDS.3275) or (g.27062.CDS.3972 or g.27062.CDS.2754 or g.27062.CDS.618) or (g.27062.CDS.2906 or g.27062.CDS.1614 or g.27062.CDS.1130 or g.27062.CDS.2969 or g.27062.CDS.2319 or g.27062.CDS.103 or g.27062.CDS.3808) or (g.27062.CDS.1814 or g.27062.CDS.2277 or g.27062.CDS.3612 or g.27062.CDS.3397 or g.27062.CDS.1458)

22. L-alanyl-L-glutamate transport via ABC system (ALAGLUabc)
   L-alanyl-L-glutamate [extracellular space] + ATP [cytosol] + Water [cytosol] -> ADP [cytosol] + L-alanyl-L-glutamate [cytosol] + proton [cytosol] + hydrogenphosphate [cytosol]
   Genes: (g.27062.CDS.2912 or g.27062.CDS.3897 or g.27062.CDS.988) or (g.27062.CDS.3873 or g.27062.CDS.2225 or g.27062.CDS.3275) or (g.27062.CDS.618 or g.27062.CDS.2754 or g.27062.CDS.3972) or (g.27062.CDS.3808 or g.27062.CDS.103 or g.27062.CDS.2319 or g.27062.CDS.2969 or g.27062.CDS.2906 or g.27062.CDS.1614 or g.27062.CDS.1130) or (g.27062.CDS.2277 or g.27062.CDS.1814 or g.27062.CDS.3612 or g.27062.CDS.1458 or g.27062.CDS.3397)

23. L-alanylglycine transport via ABC system (ALAGLYabc)
   L-alanylglycine [extracellular space] + ATP [cytosol] + Water [cytosol] -> ADP [cytosol] + L-alanylglycine [cytosol] + proton [cytosol] + hydrogenphosphate [cytosol]
   Genes: (g.27062.CDS.988 or g.27062.CDS.3897 or g.27062.CDS.2912) or (g.27062.CDS.3275 or g.27062.CDS.2225 or g.27062.CDS.3873) or (g.27062.CDS.618 or g.27062.CDS.2754 or g.27062.CDS.3972) or (g.27062.CDS.1130 or g.27062.CDS.1614 or g.27062.CDS.2906 or g.27062.CDS.2969 or g.27062.CDS.2319 or g.27062.CDS.103 or g.27062.CDS.3808) or (g.27062.CDS.1814 or g.27062.CDS.2277 or g.27062.CDS.3397 or g.27062.CDS.1458 or g.27062.CDS.3612)

24. L-alanyl-L-histidine transport via ABC system (ALAHISabc)
   L-alanyl-L-histidine [extracellular space] + ATP [cytosol] + Water [cytosol] -> ADP [cytosol] + L-alanyl-L-histidine [cytosol] + proton [cytosol] + hydrogenphosphate [cytosol]
   Genes: (g.27062.CDS.988 or g.27062.CDS.3897 or g.27062.CDS.2912) or (g.27062.CDS.3275 or g.27062.CDS.2225 or g.27062.CDS.3873) or (g.27062.CDS.3972 or g.27062.CDS.618 or g.27062.CDS.2754) or (g.27062.CDS.2969 or g.27062.CDS.1614 or g.27062.CDS.2906 or g.27062.CDS.1130 or g.27062.CDS.103 or g.27062.CDS.3808 or g.27062.CDS.2319) or (g.27062.CDS.3397 or g.27062.CDS.1458 or g.27062.CDS.3612 or g.27062.CDS.2277 or g.27062.CDS.1814)

25. L-alanyl-L-leucine transport via ABC system (ALALEUabc)
   L-alanyl-L-leucine [extracellular space] + ATP [cytosol] + Water [cytosol] -> ADP [cytosol] + L-alanyl-L-leucine [cytosol] + proton [cytosol] + hydrogenphosphate [cytosol]
   Genes: (g.27062.CDS.3897 or g.27062.CDS.988 or g.27062.CDS.2912) or (g.27062.CDS.3275 or g.27062.CDS.2225 or g.27062.CDS.3873) or (g.27062.CDS.618 or g.27062.CDS.2754 or g.27062.CDS.3972) or (g.27062.CDS.3808 or g.27062.CDS.103 or g.27062.CDS.2319 or g.27062.CDS.2969 or g.27062.CDS.1614 or g.27062.CDS.2906 or g.27062.CDS.1130) or (g.27062.CDS.1814 or g.27062.CDS.2277 or g.27062.CDS.3397 or g.27062.CDS.1458 or g.27062.CDS.3612)

26. L-alanyl-L-threonine transport via ABC system (ALATHRabc)
   L-alanyl-L-threonine [extracellular space] + ATP [cytosol] + Water [cytosol] -> ADP [cytosol] + L-alanyl-L-threonine [cytosol] + proton [cytosol] + hydrogenphosphate [cytosol]
   Genes: (g.27062.CDS.988 or g.27062.CDS.3897 or g.27062.CDS.2912) or (g.27062.CDS.3873 or g.27062.CDS.2225 or g.27062.CDS.3275) or (g.27062.CDS.2754 or g.27062.CDS.618 or g.27062.CDS.3972) or (g.27062.CDS.3808 or g.27062.CDS.103 or g.27062.CDS.2319 or g.27062.CDS.2969 or g.27062.CDS.2906 or g.27062.CDS.1614 or g.27062.CDS.1130) or (g.27062.CDS.1814 or g.27062.CDS.2277 or g.27062.CDS.3397 or g.27062.CDS.1458 or g.27062.CDS.3612)

27. L-Alanine Reversible Transport via Proton Symport (ALAt2r)
   L-alanine [extracellular space] + proton [extracellular space] <-> L-alanine [cytosol] + proton [cytosol]
   Genes: g.27062.CDS.597

28. Allatoin transport in via proton symport (ALLTNt2r)
   Allantoin [extracellular space] + proton [extracellular space] <-> Allantoin [cytosol] + proton [cytosol]
   Genes: g.27062.CDS.1446

29. arbutin transport via PEP:Pyr PTS (ARBTpts)
   Arbutin [extracellular space] + Phosphoenolpyruvate [cytosol] -> Arbutin 6-phosphate [cytosol] + pyruvate [cytosol]
   Genes: (g.27062.CDS.1147 or g.27062.CDS.4346 or g.27062.CDS.3028) and (g.27062.CDS.4422 or g.27062.CDS.3124) and (g.27062.CDS.3124 or g.27062.CDS.4422) and (g.27062.CDS.3124 or g.27062.CDS.4422) and unknown gene

30. L-arabinose transport via ABC system (ARBabc), EC 3.6.3.17
   L-arabinose [extracellular space] + ATP [cytosol] + Water [cytosol] -> ADP [cytosol] + L-arabinose [cytosol] + proton [cytosol] + hydrogenphosphate [cytosol]
   Genes: g.27062.CDS.1569 or g.27062.CDS.2126 or g.27062.CDS.2847 or g.27062.CDS.2524

31. L-arabinose transport via proton symport (ARBt2r)
   L-arabinose [extracellular space] + proton [extracellular space] <-> L-arabinose [cytosol] + proton [cytosol]
   Genes: g.27062.CDS.3333

32. L-arginine transport via ABC system (ARGabc), EC 3.6.3.21
   L-argininium(1+) [extracellular space] + ATP [cytosol] + Water [cytosol] -> ADP [cytosol] + L-argininium(1+) [cytosol] + proton [cytosol] + hydrogenphosphate [cytosol]
   Genes: g.27062.CDS.1280 or g.27062.CDS.1953 or g.27062.CDS.1772 or g.27062.CDS.1014

33. Y+Lat2 Utilized Transport (r1667)
   L-argininium(1+) [extracellular space] + Ornithine [cytosol] <-> L-argininium(1+) [cytosol] + Ornithine [extracellular space]
   Genes: g.27062.CDS.976 or g.27062.CDS.2393

34. ornithine transport via ABC system (ORNabc), EC 3.6.3.21
   ATP [cytosol] + Water [cytosol] + Ornithine [extracellular space] -> ADP [cytosol] + proton [cytosol] + Ornithine [cytosol] + hydrogenphosphate [cytosol]
   Genes: g.27062.CDS.2872 or g.27062.CDS.3614

35. putrescine/ornithine antiporter (PTRCORNt7)
   Ornithine [cytosol] + Putrescine [extracellular space] <-> Ornithine [extracellular space] + Putrescine [cytosol]
   Genes: g.27062.CDS.1122

36. putrescine excretion (cytosol to extracellular) (PTRCtex2)
   Putrescine [cytosol] -> Putrescine [extracellular space]

37. Putrescine-ABC transport (PTRCabc), EC 3.6.3.31
   ATP [cytosol] + Water [cytosol] + Putrescine [extracellular space] -> ADP [cytosol] + proton [cytosol] + hydrogenphosphate [cytosol] + Putrescine [cytosol]
   Genes: g.27062.CDS.1803 and (g.27062.CDS.2507 or g.27062.CDS.1975) and g.27062.CDS.1415 and (g.27062.CDS.1662 or g.27062.CDS.2097) and (g.27062.CDS.2328 or g.27062.CDS.1850) and g.27062.CDS.1947 and (g.27062.CDS.2145 or g.27062.CDS.1632)

38. putrescine transport in via proton symport (PTRCt2)
   proton [extracellular space] + Putrescine [extracellular space] -> proton [cytosol] + Putrescine [cytosol]
   Genes: g.27062.CDS.1122

39. L arginine transport in via proton symport (ARGt2)
   L-argininium(1+) [extracellular space] + proton [extracellular space] -> L-argininium(1+) [cytosol] + proton [cytosol]

40. L-asparagine reversible transport via proton symport (ASNt2r)
   L-asparagine [extracellular space] + proton [extracellular space] <-> L-asparagine [cytosol] + proton [cytosol]

41. L-aspartate transport via ABC system (ASPabc), EC 3.6.3.21
   L-aspartate(1-) [extracellular space] + ATP [cytosol] + Water [cytosol] -> ADP [cytosol] + L-aspartate(1-) [cytosol] + proton [cytosol] + hydrogenphosphate [cytosol]
   Genes: unknown gene and (g.27062.CDS.4531 or g.27062.CDS.1131) and (g.27062.CDS.1917 or g.27062.CDS.4391) and (g.27062.CDS.4462 or g.27062.CDS.1266 or g.27062.CDS.1134)

42. L-aspartate transport in via proton symport (ASPt2)
   L-aspartate(1-) [extracellular space] + proton [extracellular space] -> L-aspartate(1-) [cytosol] + proton [cytosol]

43. L-asparate transport via proton symport (3 H) (ASPt2_3)
   L-aspartate(1-) [extracellular space] + 3 proton [extracellular space] -> L-aspartate(1-) [cytosol] + 3 proton [cytosol]
   Genes: unknown gene and g.27062.CDS.937

44. R R butanediol transport inout via diffusion reversible (BTDt1_RR)
   R R 2 3 Butanediol [cytosol] <-> R R 2 3 Butanediol [extracellular space]

45. butanesulfonate transport via ABC system (BUTSO3abc)
   ATP [cytosol] + butanesulfonate [extracellular space] + Water [cytosol] -> ADP [cytosol] + butanesulfonate [cytosol] + proton [cytosol] + hydrogenphosphate [cytosol]
   Genes: g.27062.CDS.1397 and g.27062.CDS.1633 and g.27062.CDS.1438

46. Calcium transport via proton antiport, irreversible (CAt4i)
   calcium(2+) [extracellular space] + proton [cytosol] -> calcium(2+) [cytosol] + proton [extracellular space]
   Genes: g.27062.CDS.2405

47. Cob(1)alamin transport via ABC system (CBL1abc), EC 3.6.3.33
   ATP [cytosol] + Cob(I)alamin [extracellular space] + Water [cytosol] -> ADP [cytosol] + Cob(I)alamin [cytosol] + proton [cytosol] + hydrogenphosphate [cytosol]
   Genes: g.27062.CDS.1999 and g.27062.CDS.1666 and g.27062.CDS.4097 and g.27062.CDS.162

48. Cob(II)alamin transport via ABC system (CBL2abc)
   ATP [cytosol] + Cob(II)alamin [extracellular space] + Water [cytosol] -> ADP [cytosol] + Cob(II)alamin [cytosol] + proton [cytosol] + hydrogenphosphate [cytosol]
   Genes: g.27062.CDS.1666 and g.27062.CDS.162 and g.27062.CDS.1999

49. cadmium transport out via ABC system (CD2abc1), EC 3.6.3.3, 3.6.3.46
   ATP [cytosol] + Cadmium [cytosol] + Water [cytosol] -> ADP [cytosol] + Cadmium [extracellular space] + proton [cytosol] + hydrogenphosphate [cytosol]
   Genes: g.27062.CDS.4034 or g.27062.CDS.1275

50. cellobiose transport via PEPPyr PTS (CELBpts)
   cellobiose [extracellular space] + Phosphoenolpyruvate [cytosol] -> 6-Phospho-beta-D-glucosyl-(1,4)-D-glucose [cytosol] + pyruvate [cytosol]
   Genes: (g.27062.CDS.491 and (g.27062.CDS.249 or g.27062.CDS.3700 or g.27062.CDS.85 or g.27062.CDS.3536 or g.27062.CDS.1019)) or (g.27062.CDS.2882 or g.27062.CDS.697 or g.27062.CDS.301)

51. L-cysteinylglycine transport via ABC system (CGLYabc)
   ATP [cytosol] + L-cysteinylglycine [extracellular space] + Water [cytosol] -> ADP [cytosol] + L-cysteinylglycine [cytosol] + proton [cytosol] + hydrogenphosphate [cytosol]
   Genes: (g.27062.CDS.2912 or g.27062.CDS.988 or g.27062.CDS.3897) or (g.27062.CDS.3275 or g.27062.CDS.2225 or g.27062.CDS.3873) or (g.27062.CDS.3972 or g.27062.CDS.618 or g.27062.CDS.2754) or (g.27062.CDS.1130 or g.27062.CDS.2906 or g.27062.CDS.1614 or g.27062.CDS.2969 or g.27062.CDS.2319 or g.27062.CDS.3808 or g.27062.CDS.103) or (g.27062.CDS.1458 or g.27062.CDS.3397 or g.27062.CDS.3612 or g.27062.CDS.2277 or g.27062.CDS.1814)

52. CO2 Transporter via Diffusion (CO2t)
   carbon dioxide [extracellular space] <-> carbon dioxide [cytosol]
   Genes: unknown gene

53. cobalt transport in/out via permease (no H+) (COBALTt5)
   Co2+ [cytosol] <-> Co2+ [extracellular space]
   Genes: g.27062.CDS.4070

54. cytosine transport inout via proton symporter (CSNt6)
   cytosine [extracellular space] + proton [extracellular space] <-> cytosine [cytosol] + proton [cytosol]
   Genes: g.27062.CDS.1446

55. L-cysteine reversible transport via proton symport (CYSt2r)
   L-cysteine [extracellular space] + proton [extracellular space] <-> L-cysteine [cytosol] + proton [cytosol]

56. Cytidine Transport in via Proton Symport, Reversible (CYTDt2r)
   Cytidine [extracellular space] + proton [extracellular space] <-> Cytidine [cytosol] + proton [cytosol]
   Genes: (g.27062.CDS.1445 or g.27062.CDS.3625) or (g.27062.CDS.1320 or g.27062.CDS.3051)

57. deoxyadenosine transport in via proton symport reversible (DADNt2r)
   2-deoxyadenosine [extracellular space] + proton [extracellular space] <-> 2-deoxyadenosine [cytosol] + proton [cytosol]
   Genes: (g.27062.CDS.1445 or g.27062.CDS.3625) and (g.27062.CDS.3051 or g.27062.CDS.1320)

58. D-Alanine Transport via Proton Symport (DALAt2r)
   D-alanine [extracellular space] + proton [extracellular space] <-> D-alanine [cytosol] + proton [cytosol]
   Genes: g.27062.CDS.246 or (unknown gene and g.27062.CDS.246)

59. deoxycytidine transport in via proton symport reversible (DCYTt2r)
   Deoxycytidine [extracellular space] + proton [extracellular space] <-> Deoxycytidine [cytosol] + proton [cytosol]
   Genes: (g.27062.CDS.1445 or g.27062.CDS.3625) or (g.27062.CDS.3051 or g.27062.CDS.1320)

60. 2-dehydro-3-deoxy-D-gluconate transport via proton symport, reversible (DDGLCNt2r)
   2-Dehydro-3-deoxy-D-gluconate [extracellular space] + proton [extracellular space] <-> 2-Dehydro-3-deoxy-D-gluconate [cytosol] + proton [cytosol]
   Genes: g.27062.CDS.166

61. deoxyguanosine transport in via proton symport (DGSNt2)
   Deoxyguanosine [extracellular space] + proton [extracellular space] -> Deoxyguanosine [cytosol] + proton [cytosol]
   Genes: (g.27062.CDS.1445 or g.27062.CDS.3625) or (g.27062.CDS.1320 or g.27062.CDS.3051)

62. deoxyinosine transport in via proton symport (DINSt2)
   Deoxyinosine [extracellular space] + proton [extracellular space] -> Deoxyinosine [cytosol] + proton [cytosol]
   Genes: (g.27062.CDS.1445 or g.27062.CDS.3625) or (g.27062.CDS.1320 or g.27062.CDS.3051)

63. Dopamine transport out via proton symport (DOPAt2)
   dopaminium(1+) [cytosol] + proton [cytosol] -> dopaminium(1+) [extracellular space] + proton [extracellular space]

64. Deoxyribose transport via ABC system (DRIBabc)
   ATP [cytosol] + 2-deoxy-D-ribose [extracellular space] + Water [cytosol] -> ADP [cytosol] + 2-deoxy-D-ribose [cytosol] + proton [cytosol] + hydrogenphosphate [cytosol]
   Genes: (g.27062.CDS.350 or g.27062.CDS.1551 or g.27062.CDS.4033) and (g.27062.CDS.328 or g.27062.CDS.472 or g.27062.CDS.4191 or g.27062.CDS.1640 or g.27062.CDS.1864) and g.27062.CDS.4008 and (g.27062.CDS.1389 or g.27062.CDS.1839 or g.27062.CDS.4374 or g.27062.CDS.667)

65. d_Serine transport via proton symport (DSERt2r)
   proton [extracellular space] + D-serine [extracellular space] <-> proton [cytosol] + D-serine [cytosol]
   Genes: g.27062.CDS.246

66. deoxyuridine transport in via proton symport (DURIt2)
   Deoxyuridine [extracellular space] + proton [extracellular space] -> Deoxyuridine [cytosol] + proton [cytosol]
   Genes: (g.27062.CDS.1445 or g.27062.CDS.3625) or (g.27062.CDS.3051 or g.27062.CDS.1320)

67. D-Lactate Transport via Proton Symport (D_LACt2)
   proton [extracellular space] + (R)-lactate [extracellular space] <-> proton [cytosol] + (R)-lactate [cytosol]

68. Na+ lactate / malate H+ antiporter (MALLACDt)
   proton [cytosol] + (R)-lactate [extracellular space] + (S)-malate(2-) [cytosol] + Sodium [extracellular space] <-> proton [extracellular space] + (R)-lactate [cytosol] + (S)-malate(2-) [extracellular space] + Sodium [cytosol]
   Genes: g.27062.CDS.3300

69. malate-H+/na1[c]-lactate antiporter (L_LACNa1t)
   2 proton [extracellular space] + (S)-lactate [cytosol] + (S)-malate(2-) [extracellular space] + Sodium [cytosol] <-> 2 proton [cytosol] + (S)-lactate [extracellular space] + (S)-malate(2-) [cytosol] + Sodium [extracellular space]
   Genes: g.27062.CDS.3300

70. L-lactate reversible transport via proton symport irreversible (L_LACt2)
   proton [extracellular space] + (S)-lactate [extracellular space] -> proton [cytosol] + (S)-lactate [cytosol]

71. na1[c]/malate symporter (MALNAt)
   (S)-malate(2-) [extracellular space] + Sodium [extracellular space] <-> (S)-malate(2-) [cytosol] + Sodium [cytosol]
   Genes: g.27062.CDS.3300

72. L malate transport in via proton symport (MALt2)
   proton [extracellular space] + (S)-malate(2-) [extracellular space] -> proton [cytosol] + (S)-malate(2-) [cytosol]
   Genes: g.27062.CDS.4264

73. ethanesulfonate transport via ABC system (ETHSO3abc)
   ATP [cytosol] + ethanesulfonate [extracellular space] + Water [cytosol] -> ADP [cytosol] + ethanesulfonate [cytosol] + proton [cytosol] + hydrogenphosphate [cytosol]
   Genes: g.27062.CDS.1397 and g.27062.CDS.1633 and g.27062.CDS.1438

74. Ethanol Reversible Transport (ETOHt)
   ethanol [extracellular space] <-> ethanol [cytosol]

75. Fucose 1-phosphate transport via phosphate antiport (F1PPt)
   L-Fucose 1-phosphate [extracellular space] + 2 hydrogenphosphate [cytosol] <-> L-Fucose 1-phosphate [cytosol] + 2 hydrogenphosphate [extracellular space]
   Genes: g.27062.CDS.400

76. iron (II) transport via ABC system (FE2abc)
   ATP [cytosol] + Fe2+ [extracellular space] + Water [cytosol] -> ADP [cytosol] + Fe2+ [cytosol] + proton [cytosol] + hydrogenphosphate [cytosol]
   Genes: g.27062.CDS.4327

77. Fe2 NAD oxidoreductase (FE2DH)
   2 Fe2+ + proton + Nicotinamide adenine dinucleotide <-> 2 Fe3+ + Nicotinamide adenine dinucleotide - reduced  (cytosol)
   Genes: g.27062.CDS.1562

78. iron (III) transport via ABC system (FE3abc), EC 3.6.3.30
   ATP [cytosol] + Fe3+ [extracellular space] + Water [cytosol] -> ADP [cytosol] + Fe3+ [cytosol] + proton [cytosol] + hydrogenphosphate [cytosol]
   Genes: unknown gene

79. iron III transport (FE3t4)
   Fe3+ [extracellular space] -> Fe3+ [cytosol]
   Genes: g.27062.CDS.1735 and g.27062.CDS.1376

80. Ferrichrome transport via ABC module (FECRMabc)
   ATP [cytosol] + Ferrichrome [extracellular space] + Water [cytosol] -> ADP [cytosol] + Ferrichrome [cytosol] + proton [cytosol] + hydrogenphosphate [cytosol]
   Genes: g.27062.CDS.939 and g.27062.CDS.571 and g.27062.CDS.966 and unknown gene

81. iron (III) dicitrate transport via ABC system (FEDCabc)
   ATP [cytosol] + 2 Citrate [extracellular space] + Fe3+ [extracellular space] + Water [cytosol] -> ADP [cytosol] + 2 Citrate [cytosol] + Fe3+ [cytosol] + proton [cytosol] + hydrogenphosphate [cytosol]
   Genes: g.27062.CDS.2622 or (g.27062.CDS.2324 or g.27062.CDS.793) or g.27062.CDS.2646

82. Citrate transport via succinate antiport (CITt7)
   Citrate [extracellular space] + Succinate [cytosol] <-> Citrate [cytosol] + Succinate [extracellular space]
   Genes: g.27062.CDS.2122

83. Active Transport (r1088)
   Citrate [extracellular space] + proton [extracellular space] <-> Citrate [cytosol] + proton [cytosol]

84. Succintate transport via proton symport (3 H) (SUCCt2_3)
   3 proton [extracellular space] + Succinate [extracellular space] -> 3 proton [cytosol] + Succinate [cytosol]
   Genes: unknown gene and g.27062.CDS.937

85. succinate transport via proton symport (SUCCt2r)
   proton [extracellular space] + Succinate [extracellular space] <-> proton [cytosol] + Succinate [cytosol]

86. formate transport in via proton symport (FORt2r)
   Formate [extracellular space] + proton [extracellular space] <-> Formate [cytosol] + proton [cytosol]

87. D-fructose transport via PEP:Pyr PTS (FRUpts)
   D-Fructose [extracellular space] + Phosphoenolpyruvate [cytosol] -> D-Fructose 1-phosphate [cytosol] + pyruvate [cytosol]
   Genes: g.27062.CDS.3804 and unknown gene and (g.27062.CDS.3028 or g.27062.CDS.4346 or g.27062.CDS.1147) and g.27062.CDS.3414 and (g.27062.CDS.4419 or g.27062.CDS.3804)

88. fumarate reversible transport via symport (FUMt2r)
   Fumarate [extracellular space] + proton [extracellular space] <-> Fumarate [cytosol] + proton [cytosol]
   Genes: g.27062.CDS.4264 or g.27062.CDS.1938

89. Glucose-6-phosphate transport via phosphate antiport (G6Pt6_2)
   D-Glucose 6-phosphate [extracellular space] + 2 hydrogenphosphate [cytosol] <-> D-Glucose 6-phosphate [cytosol] + 2 hydrogenphosphate [extracellular space]
   Genes: g.27062.CDS.400

90. galactarate transport in via proton symport (GALACt)
   D-Galactarate [extracellular space] + proton [extracellular space] <-> D-Galactarate [cytosol] + proton [cytosol]
   Genes: g.27062.CDS.3316 or g.27062.CDS.3578

91. D-galactonate transport via proton symport, reversible (GALCTNt2r)
   D-Galactonate [extracellular space] + proton [extracellular space] <-> D-Galactonate [cytosol] + proton [cytosol]
   Genes: g.27062.CDS.850

92. Galactitol transport via PEP:Pyr PTS (GALTpts)
   galactitol [extracellular space] + Phosphoenolpyruvate [cytosol] -> Galactitol 1-phosphate [cytosol] + pyruvate [cytosol]
   Genes: unknown gene and (g.27062.CDS.1147 or g.27062.CDS.4346 or g.27062.CDS.3028) and unknown genes

93. galacturonate transport in via proton symport (GALURt2r)
   D-Galacturonate [cytosol] + proton [cytosol] <-> D-Galacturonate [extracellular space] + proton [extracellular space]
   Genes: g.27062.CDS.3008 or g.27062.CDS.1911

94. D-galactose transport via ABC system (GALabc), EC 3.6.3.17
   ATP [cytosol] + D-Galactose [extracellular space] + Water [cytosol] -> ADP [cytosol] + D-Galactose [cytosol] + proton [cytosol] + hydrogenphosphate [cytosol]
   Genes: g.27062.CDS.3362 and g.27062.CDS.3264 and g.27062.CDS.3196

95. D-Galactose Transport via Proton Symport (GALt2_2)
   D-Galactose [extracellular space] + 2 proton [extracellular space] <-> D-Galactose [cytosol] + 2 proton [cytosol]
   Genes: g.27062.CDS.3333

96. D-glucosamine transport via PEP:Pyr PTS (GAMpts)
   D-Glucosamine [extracellular space] + Phosphoenolpyruvate [cytosol] -> D-Glucosamine 6-phosphate [cytosol] + pyruvate [cytosol]
   Genes: unknown gene and (g.27062.CDS.1147 or g.27062.CDS.4346 or g.27062.CDS.3028)

97. glucosamine transport (proton symport) (GAMt2r)
   D-Glucosamine [extracellular space] + proton [extracellular space] <-> D-Glucosamine [cytosol] + proton [cytosol]

98. Glycoaldehydye reversible transport (GCALDt)
   glycolaldehyde [extracellular space] <-> glycolaldehyde [cytosol]

99. D-gluconate transport via proton symport, reversible (GLCNt2r)
   D-gluconate [extracellular space] + proton [extracellular space] <-> D-gluconate [cytosol] + proton [cytosol]
   Genes: g.27062.CDS.4058

100. glucarate transport in via proton symport (GLCRt2)
   D-glucarate(2-) [extracellular space] + proton [extracellular space] <-> D-glucarate(2-) [cytosol] + proton [cytosol]
   Genes: g.27062.CDS.3316 or g.27062.CDS.3578

101. glucuronate transport in via proton symport (GLCURt2r)
   D-glucuronate [extracellular space] + proton [extracellular space] <-> D-glucuronate [cytosol] + proton [cytosol]
   Genes: g.27062.CDS.1911 or g.27062.CDS.3008

102. D-glucose transport via ABC system (GLCabc), EC 3.6.3.17
   ATP [cytosol] + D-glucose [extracellular space] + Water [cytosol] -> ADP [cytosol] + D-glucose [cytosol] + proton [cytosol] + hydrogenphosphate [cytosol]
   Genes: g.27062.CDS.1569

103. D-glucose transport via PEP:Pyr PTS (GLCpts)
   D-glucose [extracellular space] + Phosphoenolpyruvate [cytosol] -> D-Glucose 6-phosphate [cytosol] + pyruvate [cytosol]
   Genes: ((g.27062.CDS.1102 or g.27062.CDS.1437 or g.27062.CDS.1521) and (g.27062.CDS.1437 or g.27062.CDS.1521 or g.27062.CDS.1102) and (g.27062.CDS.1521 or g.27062.CDS.3826 or g.27062.CDS.1102)) or ((g.27062.CDS.1521 or g.27062.CDS.1437 or g.27062.CDS.1102) and (g.27062.CDS.1147 or g.27062.CDS.3028 or g.27062.CDS.4346) and (g.27062.CDS.3826 or g.27062.CDS.1521 or g.27062.CDS.1102) and unknown gene and (g.27062.CDS.1521 or g.27062.CDS.1437 or g.27062.CDS.1102)) or ((g.27062.CDS.3763 or g.27062.CDS.2098 or g.27062.CDS.870) and (g.27062.CDS.870 or g.27062.CDS.2098 or g.27062.CDS.3763))

104. L-glutamine transport via ABC system (GLNabc), EC 3.6.3.21
   ATP [cytosol] + L-glutamine [extracellular space] + Water [cytosol] -> ADP [cytosol] + L-glutamine [cytosol] + proton [cytosol] + hydrogenphosphate [cytosol]
   Genes: unknown genes and g.27062.CDS.1906

105. L-glutamine reversible transport via proton symport (GLNt2r)
   L-glutamine [extracellular space] + proton [extracellular space] <-> L-glutamine [cytosol] + proton [cytosol]

106. L-glutamate transport via ABC system (GLUabc), EC 3.6.3.21
   ATP [cytosol] + L-glutamate(1-) [extracellular space] + Water [cytosol] -> ADP [cytosol] + L-glutamate(1-) [cytosol] + proton [cytosol] + hydrogenphosphate [cytosol]
   Genes: (g.27062.CDS.4391 or g.27062.CDS.1917) and (g.27062.CDS.1131 or g.27062.CDS.4531) and unknown gene and (g.27062.CDS.1134 or g.27062.CDS.4462 or g.27062.CDS.1266)

107. L-glutamate transport via proton symport, reversible (GLUt2r)
   L-glutamate(1-) [extracellular space] + proton [extracellular space] <-> L-glutamate(1-) [cytosol] + proton [cytosol]
   Genes: g.27062.CDS.730

108. Glycyl-L-asparagine transport via ABC system (GLYASNabc)
   ATP [cytosol] + Glycyl-L-asparagine [extracellular space] + Water [cytosol] -> ADP [cytosol] + Glycyl-L-asparagine [cytosol] + proton [cytosol] + hydrogenphosphate [cytosol]
   Genes: (g.27062.CDS.2912 or g.27062.CDS.3897 or g.27062.CDS.988) or (g.27062.CDS.3275 or g.27062.CDS.2225 or g.27062.CDS.3873) or (g.27062.CDS.3972 or g.27062.CDS.618 or g.27062.CDS.2754) or (g.27062.CDS.3808 or g.27062.CDS.103 or g.27062.CDS.2319 or g.27062.CDS.2969 or g.27062.CDS.1614 or g.27062.CDS.2906 or g.27062.CDS.1130) or (g.27062.CDS.3612 or g.27062.CDS.3397 or g.27062.CDS.1458 or g.27062.CDS.2277 or g.27062.CDS.1814)

109. Glycyl-L-aspartate transport via ABC system (GLYASPabc)
   ATP [cytosol] + Glycyl-L-aspartate [extracellular space] + Water [cytosol] -> ADP [cytosol] + Glycyl-L-aspartate [cytosol] + proton [cytosol] + hydrogenphosphate [cytosol]
   Genes: (g.27062.CDS.2912 or g.27062.CDS.988 or g.27062.CDS.3897) or (g.27062.CDS.2225 or g.27062.CDS.3275 or g.27062.CDS.3873) or (g.27062.CDS.618 or g.27062.CDS.2754 or g.27062.CDS.3972) or (g.27062.CDS.2906 or g.27062.CDS.1614 or g.27062.CDS.1130 or g.27062.CDS.2969 or g.27062.CDS.2319 or g.27062.CDS.3808 or g.27062.CDS.103) or (g.27062.CDS.1458 or g.27062.CDS.3397 or g.27062.CDS.3612 or g.27062.CDS.1814 or g.27062.CDS.2277)

110. Glycine betaine transport via ABC system (GLYBabc)
   ATP [cytosol] + glycine betaine [extracellular space] + Water [cytosol] -> ADP [cytosol] + glycine betaine [cytosol] + proton [cytosol] + hydrogenphosphate [cytosol]
   Genes: (g.27062.CDS.2954 or g.27062.CDS.2424 or g.27062.CDS.3644) or g.27062.CDS.3773 or g.27062.CDS.2665

111. sn-Glycerol 3-phosphate transport via ABC system (GLYC3Pabc), EC 3.6.3.20
   ATP [cytosol] + Glycerol 3-phosphate [extracellular space] + Water [cytosol] -> ADP [cytosol] + Glycerol 3-phosphate [cytosol] + proton [cytosol] + hydrogenphosphate [cytosol]
   Genes: g.27062.CDS.4173 or g.27062.CDS.4621 or g.27062.CDS.4262 or g.27062.CDS.4398

112. glycerol-3-phosphate transport in via proton symport (GLYC3Pt)
   Glycerol 3-phosphate [extracellular space] + proton [extracellular space] <-> Glycerol 3-phosphate [cytosol] + proton [cytosol]
   Genes: g.27062.CDS.3133

113. Gly-Cys ABC transporter (GLYCYSabc)
   ATP [cytosol] + Gly-Cys [extracellular space] + Water [cytosol] -> ADP [cytosol] + Gly-Cys [cytosol] + proton [cytosol] + hydrogenphosphate [cytosol]
   Genes: (g.27062.CDS.2912 or g.27062.CDS.988 or g.27062.CDS.3897) or (g.27062.CDS.3873 or g.27062.CDS.3275 or g.27062.CDS.2225) or (g.27062.CDS.3972 or g.27062.CDS.618 or g.27062.CDS.2754) or (g.27062.CDS.2969 or g.27062.CDS.1614 or g.27062.CDS.2906 or g.27062.CDS.1130 or g.27062.CDS.103 or g.27062.CDS.3808 or g.27062.CDS.2319) or (g.27062.CDS.1458 or g.27062.CDS.3397 or g.27062.CDS.3612 or g.27062.CDS.1814 or g.27062.CDS.2277)

114. Glycerol Transport via Channel (GLYCt)
   Glycerol [cytosol] <-> Glycerol [extracellular space]
   Genes: g.27062.CDS.4592

115. Glycyl-L-glutamine transport via ABC system (GLYGLNabc)
   ATP [cytosol] + Glycyl-L-glutamine [extracellular space] + Water [cytosol] -> ADP [cytosol] + Glycyl-L-glutamine [cytosol] + proton [cytosol] + hydrogenphosphate [cytosol]
   Genes: (g.27062.CDS.2912 or g.27062.CDS.3897 or g.27062.CDS.988) or (g.27062.CDS.3873 or g.27062.CDS.3275 or g.27062.CDS.2225) or (g.27062.CDS.618 or g.27062.CDS.2754 or g.27062.CDS.3972) or (g.27062.CDS.2969 or g.27062.CDS.1130 or g.27062.CDS.2906 or g.27062.CDS.1614 or g.27062.CDS.3808 or g.27062.CDS.103 or g.27062.CDS.2319) or (g.27062.CDS.1458 or g.27062.CDS.3397 or g.27062.CDS.3612 or g.27062.CDS.2277 or g.27062.CDS.1814)

116. Glycyl-L-glutamate transport via ABC system (GLYGLUabc)
   ATP [cytosol] + Glycyl-L-glutamate [extracellular space] + Water [cytosol] -> ADP [cytosol] + Glycyl-L-glutamate [cytosol] + proton [cytosol] + hydrogenphosphate [cytosol]
   Genes: (g.27062.CDS.988 or g.27062.CDS.3897 or g.27062.CDS.2912) or (g.27062.CDS.3873 or g.27062.CDS.3275 or g.27062.CDS.2225) or (g.27062.CDS.3972 or g.27062.CDS.2754 or g.27062.CDS.618) or (g.27062.CDS.1130 or g.27062.CDS.1614 or g.27062.CDS.2906 or g.27062.CDS.2969 or g.27062.CDS.2319 or g.27062.CDS.103 or g.27062.CDS.3808) or (g.27062.CDS.3612 or g.27062.CDS.3397 or g.27062.CDS.1458 or g.27062.CDS.1814 or g.27062.CDS.2277)